One subsystem of 867914.5 (emmamglass/PATHGENN), a genome-scale metabolic model of Staphylococcus aureus LAC: 19 reactions and 24 genes.
The model file names no subsystems; reactions are grouped by the subsystem or pathway that their identifiers have in BiGG, VMH, KEGG or MetaCyc, so a group may be only a fragment of its pathway.
Identifiers like mdv:C5Q96_00430 are KEGG genes, often of other species, which seem to stand in for this genome's matching genes.

reaction | equation | compartment | EC | gene rule | PMID
L-arogenate:2-oxoglutarate aminotransferase | Oxaloacetate + Pretyrosine ⇌ L-Aspartate + Prephenate | cytosol | 2.6.1.57, 2.6.1.78 | mdv:C5Q96_00430 | -
Prephenate Dehydrogenase | NAD + Prephenate → NADH + CO2 + p-hydroxyphenylpyruvate | cytosol | 1.3.1.12 | sam:MW1252 | -
Prephenate Dehydratase | H+ + Prephenate → H2O + CO2 + Phenylpyruvate | cytosol | 4.2.1.51, 4.2.1.91 | sac:SACOL1977 or klw:DA718_06690 or vow:A9237_17550 | -
Shikimate 5-Dehydrogenase | Shikimate + NADP ⇌ 3-Dehydroshikimate + NADPH + H+ | cytosol | 1.1.1.25, 1.1.1.282 | sac:SACOL1652 or msu:MS0133 or puv:PUV_21100 | -
3-DEHYDROQUINATE-DEHYDRATASE-RXN | 5-Dehydroquinate ⇌ H2O + 3-Dehydroshikimate | cytosol | 4.2.1.10 | sac:SACOL0873 or puv:PUV_21100 | -
ATP:shikimate 3-phosphotransferase | ATP + Shikimate ⇌ ADP + H+ + 3-phosphoshikimate | cytosol | 2.7.1.71 | sac:SACOL1596 | -
3-Phosphoshikimate 1-Carboxyvinyltransferase | Phosphoenolpyruvate + 3-phosphoshikimate → 5-O--1-Carboxyvinyl-3-phosphoshikimate + Phosphate | cytosol | 2.5.1.19 | een:BBD30_05545 or sam:MW1354 | -
Chorismate Synthase | 5-O--1-Carboxyvinyl-3-phosphoshikimate → Phosphate + Chorismate | cytosol | 4.2.3.5 | sac:SACOL1506 | -
ANS | L-Glutamine + Chorismate → Pyruvate + L-Glutamate + H+ + Anthranilate | cytosol | 4.1.3.27 | sax:USA300HOU_1302 or sam:MW1255 | -
ANPRT | Anthranilate + PRPP → N-5-phosphoribosyl-anthranilate + PPi + H+ | cytosol | 2.4.2.18 | daa:AKL17_1428 or sac:SACOL1405 | -
Pra Isomerase | N-5-phosphoribosyl-anthranilate ⇌ 1-(2-carboxyphenylamino)-1-deoxyribulose 5-phosphate | cytosol | 5.3.1.24 | sah:SaurJH1_1461 | -
1-(2-Carboxyphenylamino)-1-deoxy-D-ribulose-5-phosphate | H+ + 1-(2-carboxyphenylamino)-1-deoxyribulose 5-phosphate → H2O + CO2 + Indoleglycerol phosphate | cytosol | 4.1.1.48 | sam:MW1257 | -
(1S,2R)-1-C-(Indol-3-Yl)Glycerol 3-Phosphate D-Glyceraldehyde-3-Phosphate-Lyase | Indoleglycerol phosphate ⇌ indol + Glyceraldehyde3-phosphate | cytosol | 4.1.2.8, 4.2.1.20 | sam:MW1260 or sam:MW1259 | -
L-Serine hydro-lyase (adding indoleglycerol-phosphate) | L-Serine + indol → L-Tryptophan + H2O | cytosol | 4.2.1.122, 4.2.1.20 | sam:MW1260 or sam:MW1259 | -
Chorismate Pyruvate-Lyase (Amino-Accepting; Anthranilate-Forming) | NH3 + Chorismate → H2O + Pyruvate + H+ + Anthranilate | cytosol | 4.1.3.27 | sax:USA300HOU_1302 or sam:MW1255 | -
Chorismate Mutase | Chorismate → Prephenate | cytosol | 5.4.99.5 | sau:SA1469 or sau:SA1558 | -
L-Arogenate hydro-lyase (decarboxylating) | H+ + Pretyrosine → H2O + CO2 + L-Phenylalanine | cytosol | 4.2.1.51, 4.2.1.91 | sac:SACOL1977 or klw:DA718_06690 or vow:A9237_17550 | -
Dahpsyn-Rxn.N | H2O + Phosphoenolpyruvate + D-Erythrose4-phosphate → Phosphate + DAHP | cytosol | 2.5.1.54, 4.1.2.15 | sau:SA1558 | -
3-Dehydroquinate-Synthase-Rxn.D | DAHP → Phosphate + 5-Dehydroquinate | cytosol | 4.2.3.4 | sac:SACOL1505 | -

Subsystem: Phenylalanine, tyrosine and tryptophan biosynthesis